# Metabolic pathways - Tachysurus fulvidraco (yellow catfish) (part 4 of 14)
KEGG pathway tfd01100
Organism: Tachysurus fulvidraco (yellow catfish) (Eukaryotes > Animals > Fishes > Siluriformes)
Projected from a reference pathway through KEGG orthologs, so not all of it need apply to this organism.

## Pyrimidine deoxyribonucleotide biosynthesis, UDP => dTTP (module M00938, complete in this genome)
Step 6: dTDP <=> dTTP. ATP + dTDP <=> ADP + dTTP (R02093, EC 2.7.4.6). Catalysed by nucleoside-diphosphate kinase: nme3, nme4, nme7, nme6, 125140150; adenylate/nucleoside-diphosphate kinase: ak9.

## Urea cycle (module M00029, complete in this genome)
Step 1: Ammonia <=> Carbamoyl phosphate. 2 ATP + Ammonia + CO2 + H2O <=> 2 ADP + Orthophosphate + Carbamoyl phosphate (R00149, EC 6.3.4.16). Catalysed by carbamoyl-phosphate synthase (ammonia): cps1 (113648186).
Step 2: Carbamoyl phosphate + L-Ornithine <=> L-Citrulline. Carbamoyl phosphate + L-Ornithine <=> Orthophosphate + L-Citrulline (R01398, EC 2.1.3.3). Catalysed by ornithine carbamoyltransferase: otc (113641053).
Step 3: L-Citrulline + L-Aspartate <=> N-(L-Arginino)succinate. ATP + L-Citrulline + L-Aspartate <=> AMP + Diphosphate + N-(L-Arginino)succinate (R01954, EC 6.3.4.5). Catalysed by argininosuccinate synthase: ass1 (113636572).
Step 4: N-(L-Arginino)succinate <=> L-Arginine + Fumarate. N-(L-Arginino)succinate <=> Fumarate + L-Arginine (R01086, EC 4.3.2.1). Catalysed by argininosuccinate lyase: asl (113649270).
Step 5: L-Arginine <=> L-Ornithine + Urea. L-Arginine + H2O <=> L-Ornithine + Urea (R00551, EC 3.5.3.1). Catalysed by arginase: arg2 (113656138), arg1 (113656635).

## Guanine ribonucleotide biosynthesis, IMP => GDP,GTP (module M00050, complete in this genome)
Step 1: IMP <=> Xanthosine 5'-phosphate. IMP + NAD+ + H2O <=> Xanthosine 5'-phosphate + NADH + H+ (R01130, EC 1.1.1.205). Catalysed by IMP dehydrogenase: impdh2 (113634848), impdh1a (113652478).
Step 2: Xanthosine 5'-phosphate <=> GMP. ATP + Xanthosine 5'-phosphate + Ammonia <=> AMP + Diphosphate + GMP (R01230, EC 6.3.5.2). Catalysed by GMP synthase (glutamine-hydrolysing): gmps (113652631). Alternatively: ATP + Xanthosine 5'-phosphate + L-Glutamine + H2O <=> AMP + Diphosphate + GMP + L-Glutamate (R01231, EC 6.3.5.2). Catalysed by GMP synthase (glutamine-hydrolysing): gmps.
Step 3: GMP <=> GDP. ATP + GMP <=> ADP + GDP (R00332, EC 2.7.4.8). Catalysed by guanylate kinase: guk1b (113635323), guk1a (113636555).
Step 4: GDP <=> GTP. ATP + GDP <=> ADP + GTP (R00330, EC 2.7.4.6). Catalysed by nucleoside-diphosphate kinase: nme3, nme4, nme7, nme6, 125140150; adenylate/nucleoside-diphosphate kinase: ak9.

## Pyrimidine ribonucleotide biosynthesis, UMP => UDP/UTP,CDP/CTP (module M00052, complete in this genome)
Step 1: UMP <=> UDP. ATP + UMP <=> ADP + UDP (R00158, EC 2.7.4.14). Catalysed by UMP-CMP kinase: cmpk1 (113647103), 113647104; UMP-CMP kinase 2, mitochondrial: cmpk2 (113659286).
Step 2: UDP <=> UTP. ATP + UDP <=> ADP + UTP (R00156, EC 2.7.4.6). Catalysed by nucleoside-diphosphate kinase: nme3, nme4, nme7, nme6, 125140150; adenylate/nucleoside-diphosphate kinase: ak9.
Step 3: UTP <=> CTP. ATP + UTP + Ammonia <=> ADP + Orthophosphate + CTP (R00571, EC 6.3.4.2). Catalysed by CTP synthase: ctps1b (113644549), ctps1a (113654705). Alternatively: ATP + UTP + L-Glutamine + H2O <=> ADP + Orthophosphate + CTP + L-Glutamate (R00573, EC 6.3.4.2). Catalysed by CTP synthase: ctps1b, ctps1a.
Step 4: CTP <=> CDP. ATP + CDP <=> ADP + CTP (R00570, EC 2.7.4.6). Catalysed by nucleoside-diphosphate kinase: nme3, nme4, nme7, nme6, 125140150; adenylate/nucleoside-diphosphate kinase: ak9.

## C1-unit interconversion, eukaryotes (module M00141, complete in this genome)
Step 1: Tetrahydrofolate <=> 5,10-Methylenetetrahydrofolate. 5,10-Methylenetetrahydrofolate + Glycine + H2O <=> Tetrahydrofolate + L-Serine (R00945, EC 2.1.2.1). Catalysed by glycine hydroxymethyltransferase: shmt2 (113643009), 113643972, 113643973.
Step 2: 5,10-Methylenetetrahydrofolate <=> 5,10-Methenyltetrahydrofolate. 5,10-Methylenetetrahydrofolate + NADP+ <=> 5,10-Methenyltetrahydrofolate + NADPH (R01220, EC 1.5.1.5). Catalysed by methylenetetrahydrofolate dehydrogenase (NADP+) / methenyltetrahydrofolate cyclohydrolase / formyltetrahydrofolate synthetase: mthfd1a (113653759), mthfd1b (113659631). Alternatively: 5,10-Methylenetetrahydrofolate + NAD+ <=> 5,10-Methenyltetrahydrofolate + NADH (R01218, EC 1.5.1.15). Catalysed by methylenetetrahydrofolate dehydrogenase(NAD+) / 5,10-methenyltetrahydrofolate cyclohydrolase: mthfd2 (113648145).
Step 3: 5,10-Methenyltetrahydrofolate <=> 10-Formyltetrahydrofolate. 5,10-Methenyltetrahydrofolate + H2O <=> 10-Formyltetrahydrofolate + H+ (R01655, EC 3.5.4.9). Catalysed by methylenetetrahydrofolate dehydrogenase (NADP+) / methenyltetrahydrofolate cyclohydrolase / formyltetrahydrofolate synthetase: mthfd1a, mthfd1b; methylenetetrahydrofolate dehydrogenase(NAD+) / 5,10-methenyltetrahydrofolate cyclohydrolase: mthfd2.
Step 4: 10-Formyltetrahydrofolate <=> Tetrahydrofolate. Tetrahydrofolate + Formate + ATP <=> ADP + Orthophosphate + 10-Formyltetrahydrofolate (R00943, EC 6.3.4.3). Catalysed by methylenetetrahydrofolate dehydrogenase (NADP+) / methenyltetrahydrofolate cyclohydrolase / formyltetrahydrofolate synthetase: mthfd1a, mthfd1b; monofunctional C1-tetrahydrofolate synthase, mitochondrial: mthfd1l (113653767).

## Catecholamine biosynthesis, tyrosine => dopamine => noradrenaline => adrenaline (module M00042, complete in this genome)
Step 1: L-Tyrosine <=> 3,4-Dihydroxy-L-phenylalanine. L-Tyrosine + Oxygen <=> 3,4-Dihydroxy-L-phenylalanine + H2O (R00731, EC 1.14.18.1). Catalysed by tyrosinase: tyr (113637826), 113659178. Alternatively: Tetrahydrobiopterin + L-Tyrosine + Oxygen <=> 3,4-Dihydroxy-L-phenylalanine + Dihydrobiopterin + H2O (R01815, EC 1.14.16.2). Catalysed by tyrosine 3-monooxygenase: th2 (113651566), th (113660155).
Step 2: 3,4-Dihydroxy-L-phenylalanine <=> Dopamine. 3,4-Dihydroxy-L-phenylalanine <=> Dopamine + CO2 (R02080, EC 4.1.1.28). Catalysed by aromatic-L-amino-acid/L-tryptophan decarboxylase: ddc (113663726).
Step 3: Dopamine <=> L-Noradrenaline. Dopamine + 2 Ascorbate + Oxygen <=> L-Noradrenaline + 2 Monodehydroascorbate + H2O (R02535, EC 1.14.17.1). Catalysed by dopamine beta-monooxygenase: dbh (113653083).
Step 4: L-Noradrenaline <=> L-Adrenaline. S-Adenosyl-L-methionine + L-Noradrenaline <=> S-Adenosyl-L-homocysteine + L-Adrenaline (R02533, EC 2.1.1.28). Catalysed by phenylethanolamine N-methyltransferase: 113662506.

## Coenzyme A biosynthesis, pantothenate => CoA (module M00120, complete in this genome)
Step 1: Pantothenate <=> D-4'-Phosphopantothenate. ATP + Pantothenate <=> ADP + D-4'-Phosphopantothenate (R03018, EC 2.7.1.33). Catalysed by type II pantothenate kinase: pank2 (113639835), pank1a (113662056), pank1b (113662639).
Step 2: D-4'-Phosphopantothenate <=> (R)-4'-Phosphopantothenoyl-L-cysteine. ATP + D-4'-Phosphopantothenate + L-Cysteine <=> AMP + Diphosphate + (R)-4'-Phosphopantothenoyl-L-cysteine (R04230, EC 6.3.2.51). Catalysed by phosphopantothenate---cysteine ligase (ATP): ppcs (113641328).
Step 3: (R)-4'-Phosphopantothenoyl-L-cysteine <=> Pantetheine 4'-phosphate. (R)-4'-Phosphopantothenoyl-L-cysteine <=> Pantetheine 4'-phosphate + CO2 (R03269, EC 4.1.1.36). Catalysed by phosphopantothenoylcysteine decarboxylase: ppcdc (113652517).
Step 4: Pantetheine 4'-phosphate <=> Dephospho-CoA. ATP + Pantetheine 4'-phosphate <=> Diphosphate + Dephospho-CoA (R03035, EC 2.7.7.3). Catalysed by phosphopantetheine adenylyltransferase / dephospho-CoA kinase: coasy (113659050).
Step 5: Dephospho-CoA <=> CoA. ATP + Dephospho-CoA <=> ADP + CoA (R00130, EC 2.7.1.24). Catalysed by dephospho-CoA kinase: dcakd (113652083); phosphopantetheine adenylyltransferase / dephospho-CoA kinase: coasy.

## Sphingosine biosynthesis (module M00099, complete in this genome)
Step 1: Palmitoyl-CoA <=> 3-Dehydrosphinganine. Palmitoyl-CoA + L-Serine <=> 3-Dehydrosphinganine + CoA + CO2 (R01281, EC 2.3.1.50). Catalysed by serine palmitoyltransferase: sptlc1 (113639363), sptlc2a (113651067).
Step 2: 3-Dehydrosphinganine <=> Sphinganine. Sphinganine + NADP+ <=> 3-Dehydrosphinganine + NADPH + H+ (R02978, EC 1.1.1.102). Catalysed by 3-dehydrosphinganine reductase: kdsr (113640098).
Step 3: Sphinganine <=> Dihydroceramide. Acyl-CoA + Sphinganine <=> CoA + Dihydroceramide (R06517, EC 2.3.1.291, 2.3.1.297, 2.3.1.298, 2.3.1.299). Catalysed by sphingoid base N-stearoyltransferase: cers1 (113650366); sphingoid base N-palmitoyltransferase: cers5 (113639059), cers6 (113654356); very-long-chain ceramide synthase: cers2a (113641288), cers4b (113645133), cers2b (113648509), cers4a (113651092); very-long-chain ceramide synthase / ultra-long-chain ceramide synthase: cers3b (113649636), cers3a (113652894).
Step 4: Dihydroceramide <=> N-Acylsphingosine. Dihydroceramide + 2 Ferrocytochrome b5 + Oxygen + 2 H+ <=> N-Acylsphingosine + 2 Ferricytochrome b5 + 2 H2O (R06519, EC 1.14.19.17). Catalysed by sphingolipid 4-desaturase/C4-monooxygenase: degs2 (113659546), degs1 (113660740).
Step 5: N-Acylsphingosine <=> Sphingosine. N-Acylsphingosine + H2O <=> Fatty acid + Sphingosine (R01494, EC 3.5.1.23). Catalysed by alkaline ceramidase: acer1 (113654653), acer2 (113657488); acid ceramidase: asah1b (113635536), asah1a (113635578); neutral ceramidase: asah2 (113653529).

## N-glycan precursor trimming (module M00073, complete in this genome)
Step 1: (Glc)3 (GlcNAc)2 (Man)9 (Asn)1 <=> (Glc)2 (GlcNAc)2 (Man)9 (Asn)1. H2O + G00009 <=> beta-D-Glucose + G00171 (R05979, EC 3.2.1.106). Catalysed by mannosyl-oligosaccharide glucosidase: mogs (113650045).
Step 2: (Glc)2 (GlcNAc)2 (Man)9 (Asn)1 <=> (Glc)1 (GlcNAc)2 (Man)9 (Asn)1. H2O + G00171 <=> D-Glucose + G00010 (R05980, EC 3.2.1.207). Catalysed by mannosyl-oligosaccharide alpha-1,3-glucosidase: ganaba (113634146), ganabb (113635647).
Step 3: (Glc)1 (GlcNAc)2 (Man)9 (Asn)1 <=> (GlcNAc)2 (Man)9 (Asn)1. H2O + G00010 <=> D-Glucose + G00011 (R05981, EC 3.2.1.207). Catalysed by mannosyl-oligosaccharide alpha-1,3-glucosidase: ganaba, ganabb.
Step 4: (GlcNAc)2 (Man)9 (Asn)1 <=> (GlcNAc)2 (Man)8 (Asn)1. H2O + G00011 <=> D-Mannose + G10694 (R06722, EC 3.2.1.209). Catalysed by endoplasmic reticulum Man9GlcNAc2 1,2-alpha-mannosidase: man1b1a (113640073), man1b1b (113653304).
Step 5: (GlcNAc)2 (Man)8 (Asn)1 <=> (GlcNAc)2 (Man)5 (Asn)1. G10694 + 3 H2O <=> G00012 + 3 D-Mannose (R12479, EC 3.2.1.113). Catalysed by mannosyl-oligosaccharide alpha-1,2-mannosidase: man1a1 (113648287), man1a2 (113654262), 113658376.

## Keratan sulfate degradation (module M00079, complete in this genome)
Step 1: Keratan sulfate <=> (Gal)2 (GlcNAc)2 (S)3. Reaction R07805. No gene is listed for this step.
Step 2: (Gal)2 (GlcNAc)2 (S)3 <=> (Gal)2 (GlcNAc)2 (S)2. G01945 + H2O <=> G01977 + Sulfate (R07806, EC 3.1.6.4). Catalysed by N-acetylgalactosamine-6-sulfatase: galns (113634223).
Step 3: (Gal)2 (GlcNAc)2 (S)2 <=> (Gal)1 (GlcNAc)2 (S)2. G01977 + H2O <=> G13073 + D-Galactose (R07807, EC 3.2.1.23). Catalysed by beta-galactosidase: glb1 (113643910).
Step 4: (Gal)1 (GlcNAc)2 (S)2 <=> (Gal)1 (GlcNAc)2 (S)1. G13073 + H2O <=> G13074 + Sulfate (R07808, EC 3.1.6.14). Catalysed by N-acetylglucosamine-6-sulfatase: gnsb, gnsa.
Step 5: (Gal)1 (GlcNAc)2 (S)1 <=> (Gal)1 (GlcNAc)1 (S)1. G13074 + H2O <=> G01391 + N-Acetyl-D-glucosamine (R07809, EC 3.2.1.52). Catalysed by hexosaminidase: hexa (113660192), hexb (113663351).
- Alternative to steps 4-5: (Gal)1 (GlcNAc)2 (S)2 <=> (Gal)1 (GlcNAc)1 (S)1. G13073 + H2O <=> G01391 + N-Acetyl-D-glucosamine 6-sulfate (R07810, EC 3.2.1.52). Catalysed by hexosaminidase: hexa, hexb.

## Molybdenum cofactor biosynthesis, GTP => molybdenum cofactor (module M00880, complete in this genome)
Step 1: GTP <=> (8S)-3',8-Cyclo-7,8-dihydroguanosine 5'-triphosphate. GTP + S-Adenosyl-L-methionine + Reduced acceptor <=> (8S)-3',8-Cyclo-7,8-dihydroguanosine 5'-triphosphate + 5'-Deoxyadenosine + L-Methionine + Acceptor (R09394, EC 4.1.99.22). Catalysed by GTP 3',8-cyclase / cyclic pyranopterin monophosphate synthase: mocs1 (113656921).
Step 2: (8S)-3',8-Cyclo-7,8-dihydroguanosine 5'-triphosphate <=> Precursor Z. (8S)-3',8-Cyclo-7,8-dihydroguanosine 5'-triphosphate + H2O <=> Precursor Z + Diphosphate (R11372, EC 4.6.1.17). Catalysed by GTP 3',8-cyclase / cyclic pyranopterin monophosphate synthase: mocs1.
Step 3: Precursor Z <=> Molybdopterin. Precursor Z + 2 Thiocarboxy-[sulfur-carrier protein] <=> Molybdopterin + 2 Sulfur-carrier protein (R09395, EC 2.8.1.12). Catalysed by molybdopterin synthase catalytic subunit: 113640800.
Step 4: Molybdopterin <=> Adenylated molybdopterin. ATP + Molybdopterin <=> Diphosphate + Adenylated molybdopterin (R09726, EC 2.7.7.75). Catalysed by gephyrin: 113651179, gphnb (113655613).
Step 5: Adenylated molybdopterin <=> Molybdoenzyme molybdenum cofactor. Adenylated molybdopterin + Molybdate <=> Molybdoenzyme molybdenum cofactor + AMP + H2O (R09735, EC 2.10.1.1). Catalysed by gephyrin: 113651179, gphnb.

## Guanine ribonucleotide degradation, GMP => Urate (module M00959, complete in this genome)
Step 1: GMP <=> Guanosine. GMP + H2O <=> Guanosine + Orthophosphate (R01227, EC 3.1.3.5). Catalysed by 5'-nucleotidase: nt5c2a, nt5c1bb, 113650655, nt5c1ab, nt5c2l1, nt5c1aa, nt5c2b; 5'-nucleotidase: nt5e.
Step 2: Guanosine <=> Guanine. Guanosine + Orthophosphate <=> Guanine + alpha-D-Ribose 1-phosphate (R02147, EC 2.4.2.1). Catalysed by purine-nucleoside phosphorylase: pnp4a, pnp4b, 113645355, pnp6, 113655061, pnp5a; purine-nucleoside/S-methyl-5'-thioadenosine phosphorylase / adenosine deaminase: lacc1.
Step 3: Guanine <=> Xanthine. Guanine + H2O <=> Xanthine + Ammonia (R01676, EC 3.5.4.3). Catalysed by guanine deaminase: gda (113639838).
Step 4: Xanthine <=> Urate. Reaction R02103 (xdh), as in step 7 of module M00958. Alternatively: Reaction R02107 (xdh), as in step 7 of module M00958.

## CMP-Neu5Ac/Neu5Gc biosynthesis, animals, UDP-GlcNAc => CMP-Neu5Ac => CMP-Neu5Gc (module M00955, complete in this genome)
Step 1: UDP-N-acetyl-alpha-D-glucosamine <=> N-Acetyl-D-mannosamine. UDP-N-acetyl-alpha-D-glucosamine + H2O <=> N-Acetyl-D-mannosamine + UDP (R00414, EC 3.2.1.183). Catalysed by bifunctional UDP-N-acetylglucosamine 2-epimerase / N-acetylmannosamine kinase: gne (113635349).
Step 2: N-Acetyl-D-mannosamine <=> N-Acetyl-D-mannosamine 6-phosphate. ATP + N-Acetyl-D-mannosamine <=> ADP + N-Acetyl-D-mannosamine 6-phosphate (R02705, EC 2.7.1.60). Catalysed by bifunctional UDP-N-acetylglucosamine 2-epimerase / N-acetylmannosamine kinase: gne.
Step 3: N-Acetyl-D-mannosamine 6-phosphate <=> N-Acetylneuraminate 9-phosphate. N-Acetylneuraminate 9-phosphate + Orthophosphate <=> N-Acetyl-D-mannosamine 6-phosphate + Phosphoenolpyruvate + H2O (R04435, EC 2.5.1.56, 2.5.1.57). Catalysed by sialic acid synthase: nansa (113635339).
Step 4: N-Acetylneuraminate 9-phosphate <=> N-Acetylneuraminate. N-Acetylneuraminate 9-phosphate + H2O <=> N-Acetylneuraminate + Orthophosphate (R01805, EC 3.1.3.29). Catalysed by N-acylneuraminate-9-phosphatase: 113661084.
Step 5: N-Acetylneuraminate <=> CMP-N-acetylneuraminate. CTP + N-Acetylneuraminate <=> Diphosphate + CMP-N-acetylneuraminate (R01117, EC 2.7.7.43). Catalysed by N-acylneuraminate/3-deoxy-D-glycero-D-galacto-nononate cytidylyltransferase: cmasa (113647288).
Step 6: CMP-N-acetylneuraminate <=> CMP-N-glycoloylneuraminate. Reaction R01115. No gene is listed for this step.

## C21-Steroid hormone biosynthesis, progesterone => cortisol/cortisone (module M00109, complete in this genome)
Step 1: Progesterone <=> 17alpha-Hydroxyprogesterone. Reaction R02211. No gene is listed for this step.
Step 2: 17alpha-Hydroxyprogesterone <=> 11-Deoxycortisol. 17alpha-Hydroxyprogesterone + [Reduced NADPH---hemoprotein reductase] + Oxygen <=> 11-Deoxycortisol + [Oxidized NADPH---hemoprotein reductase] + H2O (R03326, EC 1.14.14.16). Catalysed by steroid 21-monooxygenase: cyp21a2 (113644742).
Step 3: 11-Deoxycortisol <=> Cortisol. 11-Deoxycortisol + 2 Reduced ferredoxin + Oxygen + 2 H+ <=> Cortisol + 2 Oxidized ferredoxin + H2O (R02843, EC 1.14.15.4). Catalysed by steroid 11beta-monooxygenase: 113647799.
Step 4: Cortisol <=> Cortisone. Cortisol + NAD+ <=> Cortisone + NADH + H+ (R02834, EC 1.1.1.-). Catalysed by corticosteroid 11-beta-dehydrogenase isozyme 2: hsd11b2 (113636794). Alternatively: Cortisol + NADP+ <=> Cortisone + NADPH + H+ (R02836, EC 1.1.1.146). Catalysed by corticosteroid 11-beta-dehydrogenase isozyme 1: hsd11b1la (113657672).

## Thyroid hormone biosynthesis, tyrosine => triiodothyronine/thyroxine (module M00043, complete in this genome)
Step 1: L-Tyrosine <=> 3-Iodo-L-tyrosine. Hydroiodic acid + 3-Iodo-L-tyrosine <=> Iodine + L-Tyrosine (R03539, EC 1.11.1.8). Catalysed by thyroid peroxidase: epx (113653966), tpo (113659460).
Step 2: 3-Iodo-L-tyrosine <=> 3,5-Diiodo-L-tyrosine. Hydroiodic acid + 3,5-Diiodo-L-tyrosine <=> 3-Iodo-L-tyrosine + Iodine (R03973, EC 1.11.1.8). Catalysed by thyroid peroxidase: epx, tpo.
Step 3: 3,5-Diiodo-L-tyrosine <=> Triiodothyronine. 3-Iodo-L-tyrosine + 3,5-Diiodo-L-tyrosine + Hydrogen peroxide <=> Triiodothyronine + Dehydroalanine + 2 H2O (R03953, EC 1.11.1.8). Catalysed by thyroid peroxidase: epx, tpo.
Step 4: From the product of step 2: 3,5-Diiodo-L-tyrosine <=> Thyroxine. 2 3,5-Diiodo-L-tyrosine + Hydrogen peroxide <=> Thyroxine + Dehydroalanine + 2 H2O (R03208, EC 1.11.1.8). Catalysed by thyroid peroxidase: epx, tpo.

## Methionine degradation (module M00035, complete in this genome)
Step 1: L-Methionine <=> S-Adenosyl-L-methionine. Reaction R00177 (mat2al, mat1a, mat2ab, mat2b, mat2aa), as in step 1 of module M00034.
Step 2: S-Adenosyl-L-methionine <=> S-Adenosyl-L-homocysteine. S-Adenosyl-L-methionine + DNA cytosine <=> S-Adenosyl-L-homocysteine + 5-Methylcytosine in DNA (R04858, EC 2.1.1.37). Catalysed by DNA (cytosine-5)-methyltransferase 1: dnmt1 (113648060); DNA (cytosine-5)-methyltransferase 3: dnmt3aa (113658582), dnmt3ab (113659772).
Step 3: S-Adenosyl-L-homocysteine <=> L-Homocysteine. S-Adenosyl-L-homocysteine + H2O <=> Adenosine + L-Homocysteine (R00192, EC 3.13.2.1). Catalysed by adenosylhomocysteinase: ahcyl2a (113635991), ahcy (113643015), ahcyl2b (113645663), ahcyl1 (113656203).
Step 4: L-Serine + L-Homocysteine <=> L-Cystathionine. L-Serine + L-Homocysteine <=> L-Cystathionine + H2O (R01290, EC 4.2.1.22). Catalysed by cystathionine beta-synthase: cbsa (113648845), 113661268, 113661273, 113661277.

## Adenine ribonucleotide biosynthesis, IMP => ADP,ATP (module M00049, complete in this genome)
Step 1: IMP <=> N6-(1,2-Dicarboxyethyl)-AMP. GTP + IMP + L-Aspartate <=> GDP + Orthophosphate + N6-(1,2-Dicarboxyethyl)-AMP (R01135, EC 6.3.4.4). Catalysed by adenylosuccinate synthase: adss2 (113645026), adss2l (113646924), adss1 (113660265).
Step 2: N6-(1,2-Dicarboxyethyl)-AMP <=> AMP. N6-(1,2-Dicarboxyethyl)-AMP <=> Fumarate + AMP (R01083, EC 4.3.2.2). Catalysed by adenylosuccinate lyase: adsl.
Step 3: AMP => ADP. ATP + AMP <=> 2 ADP (R00127, EC 2.7.4.3). Catalysed by adenylate kinase: ak5l (113637734), ak4 (113643148), ak7a (113648310), ak5 (113649173), ak1 (113650890), 113651167, 113651187, ak8 (113653286), ak2 (113661440); adenylate kinase: ak6 (113639507); adenylate/nucleoside-diphosphate kinase: ak9. Alternatively: Nucleoside triphosphate + AMP <=> NDP + ADP (R00333, EC 2.7.4.10). Catalysed by nucleoside-triphosphate--adenylate kinase: ak3 (113653025).
Step 4: ADP <=> ATP. ATP + NDP <=> ADP + Nucleoside triphosphate (R00331, EC 2.7.4.6). Catalysed by nucleoside-diphosphate kinase: nme3, nme4, nme7, nme6, 125140150; adenylate/nucleoside-diphosphate kinase: ak9.

## Inositol phosphate metabolism, PI=> PIP2 => Ins(1,4,5)P3 => Ins(1,3,4,5)P4 (module M00130, complete in this genome)
Step 1: 1-Phosphatidyl-D-myo-inositol <=> 1-Phosphatidyl-1D-myo-inositol 4-phosphate. ATP + 1-Phosphatidyl-D-myo-inositol <=> ADP + 1-Phosphatidyl-1D-myo-inositol 4-phosphate (R03361, EC 2.7.1.67). Catalysed by phosphatidylinositol 4-kinase A: pi4kaa (113638424); phosphatidylinositol 4-kinase type 2: pi4k2a (113636393), pi4k2b (113649148); phosphatidylinositol 4-kinase B: pi4kb (113644622).
Step 2: 1-Phosphatidyl-1D-myo-inositol 4-phosphate <=> 1-Phosphatidyl-D-myo-inositol 4,5-bisphosphate. ATP + 1-Phosphatidyl-1D-myo-inositol 4-phosphate <=> ADP + 1-Phosphatidyl-D-myo-inositol 4,5-bisphosphate (R03469, EC 2.7.1.68). Catalysed by 1-phosphatidylinositol-4-phosphate 5-kinase: pip5k1bb (113634299), pip5k1aa (113641338), pip5k1ab (113644452), pip5k1cb (113645246), pip5k1ba (113653085), pip5k1ca (113657864); phosphatidylinositol-4-phosphate 5-kinase-like protein 1: pip5kl1 (113637246).
Step 3: 1-Phosphatidyl-D-myo-inositol 4,5-bisphosphate <=> D-myo-Inositol 1,4,5-trisphosphate. 1-Phosphatidyl-D-myo-inositol 4,5-bisphosphate + H2O <=> D-myo-Inositol 1,4,5-trisphosphate + 1,2-Diacyl-sn-glycerol (R03435, EC 3.1.4.11). Catalysed by phosphatidylinositol phospholipase C, gamma-1: plcg1 (113651828); phosphatidylinositol phospholipase C, delta: plcd1b (113640377), plcd4a (113651879), plcd3a (113652161), plcd4b (113654161), plcd1a (113660920), plcd3b (113662692); phosphatidylinositol phospholipase C, beta: plcb3 (113640335), 113644350, plcb1l (113644351), plcb2 (113659355), plcb4a (113659633), 113659779; phosphatidylinositol phospholipase C, gamma-2: plcg2 (113652640); phosphatidylinositol phospholipase C, epsilon: plce1 (113653556); phosphatidylinositol phospholipase C, eta: plch1 (113652704), plch2a (113656137).
Step 4: D-myo-Inositol 1,4,5-trisphosphate <=> 1D-myo-Inositol 1,3,4,5-tetrakisphosphate. ATP + D-myo-Inositol 1,4,5-trisphosphate <=> ADP + 1D-myo-Inositol 1,3,4,5-tetrakisphosphate (R03433, EC 2.7.1.127). Catalysed by 1D-myo-inositol-triphosphate 3-kinase: itpkb (113637393), itpkca (113638689), itpkcb (113652273), itpka (113659464).

## Inositol phosphate metabolism, Ins(1,3,4,5)P4 => Ins(1,3,4)P3 => myo-inositol (module M00131, complete in this genome)
Step 1: 1D-myo-Inositol 1,3,4,5-tetrakisphosphate <=> 1D-myo-Inositol 1,3,4-trisphosphate. 1D-myo-Inositol 1,3,4,5-tetrakisphosphate + H2O <=> 1D-myo-Inositol 1,3,4-trisphosphate + Orthophosphate (R03430, EC 3.1.3.56). Catalysed by inositol polyphosphate 5-phosphatase INPP5A: inpp5l (113656046), inpp5a (113660971); inositol polyphosphate 5-phosphatase INPP5J/K: inpp5jb (113642303), inpp5ka (113645307), inpp5kb (113647012), inpp5ja (113661305).
Step 2: 1D-myo-Inositol 1,3,4-trisphosphate <=> D-myo-Inositol 3,4-bisphosphate. 1D-myo-Inositol 1,3,4-trisphosphate + H2O <=> D-myo-Inositol 3,4-bisphosphate + Orthophosphate (R03427, EC 3.1.3.57). Catalysed by inositol polyphosphate 1-phosphatase: inpp1 (113656547).
Step 3: D-myo-Inositol 3,4-bisphosphate <=> 1D-myo-Inositol 3-phosphate. D-myo-Inositol 3,4-bisphosphate + H2O <=> 1D-myo-Inositol 3-phosphate + Orthophosphate (R04372, EC 3.1.3.66). Catalysed by inositol polyphosphate-4-phosphatase: inpp4ab (113634462), inpp4b (113642428), inpp4aa (113654586).
Step 4: 1D-myo-Inositol 3-phosphate <=> myo-Inositol. 1D-myo-Inositol 3-phosphate + H2O <=> myo-Inositol + Orthophosphate (R01187, EC 3.1.3.25). Catalysed by myo-inositol-1(or 4)-monophosphatase: impa1 (113640274), impa2 (113644884).

## Glycosaminoglycan biosynthesis, linkage tetrasaccharide (module M00057, complete in this genome)
Step 1: [Protein]-L-serine <=> (Xyl)1 (Ser)1. UDP-D-xylose + [Protein]-L-serine <=> UDP + G00154 (R05925, EC 2.4.2.26). Catalysed by protein xylosyltransferase: xylt2 (113639612), xylt1 (113649186).
Step 2: (Xyl)1 (Ser)1 <=> (Gal)1 (Xyl)1 (Ser)1. UDP-D-galactose + G00154 <=> UDP + G00155 (R05926, EC 2.4.1.133). Catalysed by xylosylprotein 4-beta-galactosyltransferase: b4galt7 (113635812).
Step 3: (Gal)1 (Xyl)1 (Ser)1 <=> (Gal)2 (Xyl)1 (Ser)1. UDP-D-galactose + G00155 <=> UDP + G00156 (R05927, EC 2.4.1.134). Catalysed by galactosylxylosylprotein 3-beta-galactosyltransferase: b3galt6 (113661931).
Step 4: (Gal)2 (Xyl)1 (Ser)1 <=> (Gal)2 (GlcA)1 (Xyl)1 (Ser)1. UDP-D-glucuronate + G00156 <=> UDP + G00157 (R05928, EC 2.4.1.135). Catalysed by galactosylgalactosylxylosylprotein 3-beta-glucuronosyltransferase 3: b3gat3 (113635141).

## Melatonin biosynthesis, animals, tryptophan => serotonin => melatonin (module M00037, complete in this genome)
Step 1: L-Tryptophan <=> 5-Hydroxy-L-tryptophan. Tetrahydrobiopterin + L-Tryptophan + Oxygen <=> 5-Hydroxy-L-tryptophan + Dihydrobiopterin + H2O (R01814, EC 1.14.16.4). Catalysed by tryptophan 5-monooxygenase: tph1b (113636847), tph2 (113652620), tph1a (113653920).
Step 2: 5-Hydroxy-L-tryptophan <=> Serotonin. 5-Hydroxy-L-tryptophan <=> Serotonin + CO2 (R02701, EC 4.1.1.28). Catalysed by aromatic-L-amino-acid/L-tryptophan decarboxylase: ddc.
Step 3: Serotonin <=> N-Acetylserotonin. Acetyl-CoA + Serotonin <=> CoA + N-Acetylserotonin (R02911, EC 2.3.1.87). Catalysed by arylalkylamine N-acetyltransferase: aanat1 (113634427), aanat2 (113640464).
Step 4: N-Acetylserotonin <=> Melatonin. S-Adenosyl-L-methionine + N-Acetylserotonin <=> S-Adenosyl-L-homocysteine + Melatonin (R03130, EC 2.1.1.4). Catalysed by acetylserotonin O-methyltransferase: asmt2 (113640490), asmt (113642110).

## Histidine degradation, histidine => N-formiminoglutamate => glutamate (module M00045, complete in this genome)
Step 1: L-Histidine <=> Urocanate. L-Histidine <=> Urocanate + Ammonia (R01168, EC 4.3.1.3). Catalysed by histidine ammonia-lyase: 113645554, hal (113653888).
Step 2: Urocanate <=> 4-Imidazolone-5-propanoate. 4-Imidazolone-5-propanoate <=> Urocanate + H2O (R02914, EC 4.2.1.49). Catalysed by urocanate hydratase: uroc1 (113640730).
Step 3: 4-Imidazolone-5-propanoate <=> N-Formimino-L-glutamate. 4-Imidazolone-5-propanoate + H2O <=> N-Formimino-L-glutamate (R02288, EC 3.5.2.7). Catalysed by imidazolonepropionase: amdhd1 (113657472).
Step 4: N-Formimino-L-glutamate <=> N-Formyl-L-glutamate. Reaction R02286. No gene is listed for this step.
Step 5: N-Formyl-L-glutamate <=> L-Glutamate. Reaction R00525. No gene is listed for this step.
- Alternative to steps 4-5: N-Formimino-L-glutamate <=> L-Glutamate. 5-Formiminotetrahydrofolate + L-Glutamate <=> Tetrahydrofolate + N-Formimino-L-glutamate (R02287, EC 2.1.2.5). Catalysed by glutamate formiminotransferase / formiminotetrahydrofolate cyclodeaminase: ftcd (113651877).

## Glycine cleavage system (module M00621, complete in this genome)
Step 1: Glycine + Lipoylprotein <=> [Protein]-S8-aminomethyldihydrolipoyllysine + CO2 (R03425, EC 1.4.4.2). Catalysed by glycine cleavage system P protein (glycine dehydrogenase): gldc (113637599).
Step 2: [Protein]-S8-aminomethyldihydrolipoyllysine + Tetrahydrofolate <=> Dihydrolipoylprotein + 5,10-Methylenetetrahydrofolate + Ammonia (R04125, EC 2.1.2.10). Catalysed by glycine cleavage system T protein (aminomethyltransferase): amt (113634329).
Step 3: Dihydrolipoylprotein <=> Lipoylprotein. Dihydrolipoylprotein + NAD+ <=> Lipoylprotein + NADH + H+ (R03815, EC 1.8.1.4). Catalysed by dihydrolipoyl dehydrogenase: dldh.
Step 4: From the substrate of step 2: Glycine + Tetrahydrofolate <=> Ammonia + 5,10-Methylenetetrahydrofolate. Glycine + Tetrahydrofolate + NAD+ <=> 5,10-Methylenetetrahydrofolate + Ammonia + CO2 + NADH + H+ (R01221, EC 1.4.1.27). Catalysed by glycine cleavage system P protein (glycine dehydrogenase): gldc; dihydrolipoyl dehydrogenase: dldh; glycine cleavage system T protein (aminomethyltransferase): amt; glycine cleavage system H protein: gcshb (113636474), gcsha (113650750).

## Galactose degradation, Leloir pathway, galactose => alpha-D-glucose-1P (module M00632, complete in this genome)
Step 1: D-Galactose <=> alpha-D-Galactose (R10619, EC 5.1.3.3). Catalysed by aldose 1-epimerase: galm (113639903).
Step 2: alpha-D-Galactose <=> alpha-D-Galactose 1-phosphate. ATP + alpha-D-Galactose <=> ADP + alpha-D-Galactose 1-phosphate (R01092, EC 2.7.1.6). Catalysed by galactokinase: galk1 (113638939).
Step 3: alpha-D-Galactose 1-phosphate + UDP-glucose <=> UDP-alpha-D-galactose + D-Glucose 1-phosphate. UDP-glucose + alpha-D-Galactose 1-phosphate <=> D-Glucose 1-phosphate + UDP-alpha-D-galactose (R00955, EC 2.7.7.12). Catalysed by UDPglucose--hexose-1-phosphate uridylyltransferase: galt (113639267).
Step 4: UDP-alpha-D-galactose <=> UDP-glucose. UDP-glucose <=> UDP-alpha-D-galactose (R00291, EC 5.1.3.2). Catalysed by UDP-glucose 4-epimerase: gale (113661185).

## Sulfoglycolipids biosynthesis, ceramide/1-alkyl-2-acylglycerol => sulfatide/seminolipid (module M00067, complete in this genome)
Step 1: N-Acylsphingosine <=> Galactosylceramide. UDP-alpha-D-galactose + N-Acylsphingosine <=> UDP + Galactosylceramide (R01500, EC 2.4.1.47). Catalysed by ceramide galactosyltransferase: ugt8 (113660716).
Step 2: Galactosylceramide <=> Sulfatide. 3'-Phosphoadenylyl sulfate + Galactosylceramide <=> Adenosine 3',5'-bisphosphate + Sulfatide (R04017, EC 2.8.2.11). Catalysed by galactosylceramide sulfotransferase: gal3st1b (113638325), gal3st1a (113653245).
Step 3: New starting compound: 1-Alkyl-2-acylglycerol <=> Galactosyl-1-alkyl-2-acylglycerol. 1-Alkyl-2-acylglycerol + UDP-alpha-D-galactose <=> Galactosyl-1-alkyl-2-acylglycerol + UDP (R10804, EC 2.4.1.47). Catalysed by ceramide galactosyltransferase: ugt8.
Step 4: Galactosyl-1-alkyl-2-acylglycerol <=> Seminolipid. 3'-Phosphoadenylyl sulfate + Galactosyl-1-alkyl-2-acylglycerol <=> Adenosine 3',5'-bisphosphate + Seminolipid (R10805, EC 2.8.2.11). Catalysed by galactosylceramide sulfotransferase: gal3st1b, gal3st1a.

## Dermatan sulfate degradation (module M00076, complete in this genome)
Step 1: Dermatan sulfate <=> (GalNAc)2 (GlcA)1 (LIdoA)1 (S)3. Reaction R07820. No gene is listed for this step.
Step 2: (GalNAc)2 (GlcA)1 (LIdoA)1 (S)3 <=> (GalNAc)2 (GlcA)1 (LIdoA)1 (S)2. G13041 + H2O <=> G13042 + Sulfate (R07821, EC 3.1.6.13). Catalysed by iduronate 2-sulfatase: ids.
Step 3: (GalNAc)2 (GlcA)1 (LIdoA)1 (S)2 <=> (GalNAc)2 (GlcA)1 (S)2. G13042 + H2O <=> G12336 + L-Iduronic acid (R07822, EC 3.2.1.76). Catalysed by L-iduronidase: idua.
Step 4: (GalNAc)2 (GlcA)1 (S)2 <=> (GalNAc)2 (GlcA)1 (S)1. G12336 + H2O <=> G13043 + Sulfate (R07823, EC 3.1.6.12). Catalysed by arylsulfatase B: 113638612.
